Generic genome-scale metabolic model of Homo sapiens (lalith747/se23ucab012-imat-metabolic-pipeline): Drug metabolism (part 1 of 3)
Organism: Homo sapiens
572 reactions and 54 genes.

reaction | equation | compartment | EC | gene rule | PMID
uptake of 1-OH-midazolam-glucuronide into hepatocytes | 1'-OH-midazolam-glucuronide [extracellular] <=> 1'-OH-midazolam-glucuronide [cytosol] | several | - | - | 17498391
1HMDGLUCitr | 1'-OH-midazolam-glucuronide [endoplasmic reticulum] <=> 1'-OH-midazolam-glucuronide [cytosol] | several | - | - | -
enoyl-CoA hydratase | 2 CoA + 2 FAD + 2 H2O + 2 NAD+ + 3'-S-hydroxy-pravastatin-CoA => 2 acetyl-CoA + 2 FADH2 + 2 H+ + 2 NADH + O2 + 3'-S-hydroxy-pravastatin-tetranor-CoA | mitochondria | 1.3.99.-, 4.2.1.17, 1.1.1.211, 2.3.1.16 | ACADVL or HADHA or HADHB | 1680649
3HPVSTETCOAitm | 3'-S-hydroxy-pravastatin-tetranor-CoA [mitochondria] <=> 3'-S-hydroxy-pravastatin-tetranor-CoA [cytosol] | several | - | - | -
3HPVSTETCOAitx | 3'-S-hydroxy-pravastatin-tetranor-CoA [peroxisome] <=> 3'-S-hydroxy-pravastatin-tetranor-CoA [cytosol] | several | - | - | -
3HPVSTEThc | H2O + 3'-S-hydroxy-pravastatin-tetranor-CoA => CoA + H+ + 3'-S-hydroxy-pravastatin-tetranor | cytosol | - | - | -
efflux of 3-S-hydroxy-pravastatin-tetranor into bile | ATP [cytosol] + H2O [cytosol] + 3'-S-hydroxy-pravastatin-tetranor [cytosol] => ADP [cytosol] + H+ [cytosol] + Pi [cytosol] + 3'-S-hydroxy-pravastatin-tetranor [extracellular] | several | - | ABCC2 or ABCB11 or ABCG2 | 16714062, 17177112
exit of 3-S-hydroxy-pravastatin-tetranor into hepatic vein | 3'-S-hydroxy-pravastatin-tetranor [cytosol] <=> 3'-S-hydroxy-pravastatin-tetranor [extracellular] | several | - | - | 1680649, 11192473, 9804052, 16714062, 18563955
formation of 3-methoxy-acetaminophen in hepatocytes | SAM + 3-hydroxy-acetaminophen => H+ + SAH + 3-methoxy-acetaminophen | cytosol | - | - | 6705983, 3936286, 12418493
sulphation of 3-methoxy-acetaminophen in hepatocytes | PAPS + SAH + 3-methoxy-acetaminophen => PAP + SAM + sulphate-conjugate-3-methoxy-acetaminophen | cytosol | - | - | 1026559, 11215692
PAPitr | PAP [endoplasmic reticulum] <=> PAP [cytosol] | several | - | - | -
efflux of sulphate-conjugate-3-methoxy-acetaminophen into hepatic vein | ATP [cytosol] + H2O [cytosol] + sulphate-conjugate-3-methoxy-acetaminophen [cytosol] => ADP [cytosol] + H+ [cytosol] + Pi [cytosol] + sulphate-conjugate-3-methoxy-acetaminophen [extracellular] | several | - | - | 1026559, 11215692
3MEACMPitr | 3-methoxy-acetaminophen [cytosol] <=> 3-methoxy-acetaminophen [endoplasmic reticulum] | several | - | - | -
glucuronidation of 3-methoxy-acetaminophen in hepatocytes | SAH + UDP-glucuronate + 3-methoxy-acetaminophen => SAM + UDP + glucuronide-conjugate of 3-methoxy-acetaminophen | endoplasmic reticulum | 2.4.1.17 | UGT1A6 or UGT1A9 or UGT1A1 | 1026559, 11215692
GLC3MEACPitr | glucuronide-conjugate of 3-methoxy-acetaminophen [cytosol] <=> glucuronide-conjugate of 3-methoxy-acetaminophen [endoplasmic reticulum] | several | - | - | -
efflux of 3-OH-acetaminophen into hepatic vein | ATP [cytosol] + H2O [cytosol] + 3-hydroxy-acetaminophen [cytosol] => ADP [cytosol] + H+ [cytosol] + Pi [cytosol] + 3-hydroxy-acetaminophen [extracellular] | several | - | - | 1026559, 11215692
cytochrome P450 (3-alpha-iso-pravastatin) | H+ + NADPH + O2 + 3-alpha-iso-pravastatin => H2O + NADP+ + 5,6-epoxy-3-alpha-iso-pravastatin | endoplasmic reticulum | 1.14.13.- | CYP3A4 | 9929499, 1680649, 9804052, 11192474
56EPPVSitr | 5,6-epoxy-3-alpha-iso-pravastatin [endoplasmic reticulum] <=> 5,6-epoxy-3-alpha-iso-pravastatin [cytosol] | several | - | - | -
efflux of 5,6-epoxy-3-alpha-iso-pravastatin into bile | ATP [cytosol] + H2O [cytosol] + 5,6-epoxy-3-alpha-iso-pravastatin [cytosol] => ADP [cytosol] + H+ [cytosol] + Pi [cytosol] + 5,6-epoxy-3-alpha-iso-pravastatin [extracellular] | several | - | ABCC2 or ABCB11 or ABCG2 | 16714062, 17177112
exit of 5,6-epoxy-3-alpha-iso-pravastatin into hepatic vein | 5,6-epoxy-3-alpha-iso-pravastatin [cytosol] <=> 5,6-epoxy-3-alpha-iso-pravastatin [extracellular] | several | - | - | 1680649, 11192473, 9804052, 16714062, 18563955
excretion of 5-hydroxy-fluvastatin-glucuronide | 5-hydroxy-fluvastatin-glucuronide [cytosol] <=> 5-hydroxy-fluvastatin-glucuronide [extracellular] | several | - | - | 8104114, 11368292
conversion of 6-beta-carboxy simvastatin lactone to acid form | H2O + 6'-beta-carboxy-simvastatin-lactone form => H+ + 6'-beta-carboxy-simvastatin-acid form | cytosol | 3.1.1.2 | PON3 | 1976071, 9321523
efflux of 6-beta-carboxy-simvastatin-acid form into bile | ATP [cytosol] + H2O [cytosol] + 6'-beta-carboxy-simvastatin-acid form [cytosol] => ADP [cytosol] + H+ [cytosol] + Pi [cytosol] + 6'-beta-carboxy-simvastatin-acid form [extracellular] | several | - | - | 19482594, 16321621, 15497697
uptake of 6-beta-hydroxy-lovastatin by hepatocytes | 6'-beta-hydroxy-lovastatin lactone form [extracellular] <=> 6'-beta-hydroxy-lovastatin lactone form [cytosol] | several | - | - | 16714062, 19785645
conversion of lactone form of 6-beta-hydroxy-lovastatin to acid form | H2O + 6'-beta-hydroxy-lovastatin lactone form => H+ + 6'-beta-hydroxy-lovastatin-acid form | cytosol | 3.1.1.2 | PON3 | 7905377
acid catalyzed rearrangement of 6-beta-hydroxy-lovastatin-acid form | 6'-beta-hydroxy-lovastatin-acid form => 3'-hydroxy-iso-delta-4',5'-hydroxy acid form of lovastatin | cytosol | - | - | 7905377
release of 3-hydroxy-iso-delta-4,5-hydroxy acid form of lovastatin into bile | ATP [cytosol] + H2O [cytosol] + 3'-hydroxy-iso-delta-4',5'-hydroxy acid form of lovastatin [cytosol] => ADP [cytosol] + H+ [cytosol] + Pi [cytosol] + 3'-hydroxy-iso-delta-4',5'-hydroxy acid form of lovastatin [extracellular] | several | - | ABCB1 | -
6HLVSTACIDitr | 6'-beta-hydroxy-lovastatin-acid form [endoplasmic reticulum] <=> 6'-beta-hydroxy-lovastatin-acid form [cytosol] | several | - | - | -
6HLVSTitr | 6'-beta-hydroxy-lovastatin lactone form [endoplasmic reticulum] <=> 6'-beta-hydroxy-lovastatin lactone form [cytosol] | several | - | - | -
conversion of 6-beta-hydroxy-methyl simvastatin lactone to acid form | H2O + 6'-beta-hydroxy-methyl-simvastatin-lactone form => H+ + 6'-beta-hydroxy-methyl-simvastatin-acid form | cytosol | 3.1.1.2 | PON3 | 1976071, 9321523
efflux of 6-beta-hydroxy-methyl-simvastatin-acid into bile | ATP [cytosol] + H2O [cytosol] + 6'-beta-hydroxy-methyl-simvastatin-acid form [cytosol] => ADP [cytosol] + H+ [cytosol] + Pi [cytosol] + 6'-beta-hydroxy-methyl-simvastatin-acid form [extracellular] | several | - | - | 19482594, 16321621, 15497697
uptake of 6-exomethylene-lovastatin by hepatocytes | 6'-exomethylene-lovastatin lactone form [extracellular] <=> 6'-exomethylene-lovastatin lactone form [cytosol] | several | - | - | 16714062, 19785645
conversion of lactone form of 6-exomethylene-lovastatin to acid form | H2O + 6'-exomethylene-lovastatin lactone form => H+ + 6'-exomethylene-lovastatin-acid form | cytosol | 3.1.1.2 | PON3 | 9929499, 15772423, 1929403
release of 6-exomethylene-lovastatin-acid form into bile | ATP [cytosol] + H2O [cytosol] + 6'-exomethylene-lovastatin-acid form [cytosol] => ADP [cytosol] + H+ [cytosol] + Pi [cytosol] + 6'-exomethylene-lovastatin-acid form [extracellular] | several | - | ABCB1 | -
6MELVACIDitr | 6'-exomethylene-lovastatin-acid form [endoplasmic reticulum] <=> 6'-exomethylene-lovastatin-acid form [cytosol] | several | - | - | -
6MELVSTitr | 6'-exomethylene-lovastatin lactone form [endoplasmic reticulum] <=> 6'-exomethylene-lovastatin lactone form [cytosol] | several | - | - | -
excretion of 6-hydroxy-fluvastatin-glucuronide | 6-hydroxy-fluvastatin-glucuronide [cytosol] <=> 6-hydroxy-fluvastatin-glucuronide [extracellular] | several | - | - | 8104114, 11368292
efflux of 6-hydroxy-fluvastatin into bile for excretion into faeces | ATP [cytosol] + H2O [cytosol] + 6-hydroxy-fluvastatin [cytosol] => ADP [cytosol] + H+ [cytosol] + Pi [cytosol] + 6-hydroxy-fluvastatin [extracellular] | several | - | - | 16046661, 16026004, 11368292
cytochrome P450 (3-alpha-iso-pravastatin) | H+ + NADPH + O2 + 3-alpha-iso-pravastatin => H2O + NADP+ + 7-hydroxy-3-alpha-iso-pravastatin | endoplasmic reticulum | 1.14.13.- | CYP3A4 | 9929499, 1680649, 9804052, 11192474
7HPVSitr | 7-hydroxy-3-alpha-iso-pravastatin [endoplasmic reticulum] <=> 7-hydroxy-3-alpha-iso-pravastatin [cytosol] | several | - | - | -
efflux of 7-hydroxy-3-alpha-iso-pravastatin into bile | ATP [cytosol] + H2O [cytosol] + 7-hydroxy-3-alpha-iso-pravastatin [cytosol] => ADP [cytosol] + H+ [cytosol] + Pi [cytosol] + 7-hydroxy-3-alpha-iso-pravastatin [extracellular] | several | - | ABCC2 or ABCB11 or ABCG2 | 16714062, 17177112
exit of 7-hydroxy-3-alpha-iso-pravastatin into hepatic vein | 7-hydroxy-3-alpha-iso-pravastatin [cytosol] <=> 7-hydroxy-3-alpha-iso-pravastatin [extracellular] | several | - | - | 1680649, 11192473, 9804052, 16714062, 18563955
uptake of allopurinol by the enterocytes | H+ [extracellular] + allopurinol [extracellular] => H+ [cytosol] + allopurinol [cytosol] | several | - | - | 17655371
oxidation of allopurinol to oxypurinol in hepatocytes | H2O + O2 + allopurinol => H2O2 + oxypurinol | cytosol | 1.17.3.2, 1.2.3.1 | AOX1 or XDH | 17655371
conjugation of oxypurinol to oxypurinol-1-riboside | oxypurinol + udp-ribose => H+ + UDP + oxypurinol-1-riboside | cytosol | - | - | 17655371
release of oxypurinol-1-riboside into hepatic vein | oxypurinol-1-riboside [cytosol] <=> oxypurinol-1-riboside [extracellular] | several | - | - | 17655371
conjugation of oxypurinol to oxypurinol-7-riboside | oxypurinol + udp-ribose => H+ + UDP + oxypurinol-7-riboside | cytosol | - | - | 17655371
release of oxypurinol-7-riboside into hepatic vein | oxypurinol-7-riboside [cytosol] <=> oxypurinol-7-riboside [extracellular] | several | - | - | 17655371
uptake of oxypurinol by hepatocytes | oxypurinol [extracellular] <=> oxypurinol [cytosol] | several | - | SLC22A7 | 17655371
release of oxypurinol into portal blood | H+ [cytosol] + oxypurinol [cytosol] <=> H+ [extracellular] + oxypurinol [extracellular] | several | - | - | 17655371
uptake of allopurinol by the hepatocytes | allopurinol [extracellular] <=> allopurinol [cytosol] | several | - | SLC22A7 | 17655371
uptake of allopurinol by the enterocytes | Na+ [extracellular] + allopurinol [extracellular] => Na+ [cytosol] + allopurinol [cytosol] | several | - | SLC28A2 | 14625347, 17722647
efflux of AM1Ac-cyclosporine into hepatic vein | AM1Ac (cyclosporine) [cytosol] <=> AM1Ac (cyclosporine) [extracellular] | several | - | - | 1788988, 8361996, 8595701, 3276417
efflux of AM1c-glucuronide into bile | ATP [cytosol] + H2O [cytosol] + AM1c-glucuronide (cyclosporine) [cytosol] => ADP [cytosol] + H+ [cytosol] + Pi [cytosol] + AM1c-glucuronide (cyclosporine) [extracellular] | several | - | - | 8361996, 8595701, 3276417, 1788988
release of S-carboxy ibuprofen glucuronide into hepatic vein | S-carboxy ibuprofen glucuronide [cytosol] <=> S-carboxy ibuprofen glucuronide [extracellular] | several | - | - | 9515184
hydrolysis of cerivastatin-M31 (lactone) to M23 | H2O + cerivastatin-M31 => H+ + cerivastatin-M23 | cytosol | - | - | 9172950, 11950779, 15801541
efflux of cerivastatin-M23 into bile | ATP [cytosol] + H2O [cytosol] + cerivastatin-M23 [cytosol] => ADP [cytosol] + H+ [cytosol] + Pi [cytosol] + cerivastatin-M23 [extracellular] | several | 7.6.2.2 | ABCG2 | -
exit of cerivastatin-M23 into hepatic vein | cerivastatin-M23 [cytosol] <=> cerivastatin-M23 [extracellular] | several | - | - | 10976657
exit of deoxy-fluvastatin-dinor into hepatic vein for excretion in urine | deoxy-fluvastatin-dinor [cytosol] <=> deoxy-fluvastatin-dinor [extracellular] | several | - | - | 8104114, 11368292
efflux of N-desisopropyl-fluvastatin into bile for excretion into faeces | ATP [cytosol] + H2O [cytosol] + N-desisopropyl-fluvastatin [cytosol] => ADP [cytosol] + H+ [cytosol] + Pi [cytosol] + N-desisopropyl-fluvastatin [extracellular] | several | - | - | 16046661, 16026004, 11368292
efflux of 31-O-Desmethyl,19-Hydroxy,37, 39-Epoxy-tacrolimus into bile | ATP [cytosol] + H2O [cytosol] + 31-O-Desmethyl,19-Hydroxy,37, 39-Epoxy-tacrolimus [cytosol] => ADP [cytosol] + H+ [cytosol] + Pi [cytosol] + 31-O-Desmethyl,19-Hydroxy,37, 39-Epoxy-tacrolimus [extracellular] | several | - | - | 10348790, 17965516, 12190331, 7534100
exit of 31-O-Desmethyl,19-Hydroxy,37, 39-Epoxy-tacrolimus into hepatic vein | 31-O-Desmethyl,19-Hydroxy,37, 39-Epoxy-tacrolimus [cytosol] => 31-O-Desmethyl,19-Hydroxy,37, 39-Epoxy-tacrolimus [extracellular] | several | - | - | 10348790, 17965516, 12190331, 7534100
excretion of des-isopropyl-dihydro-fluvastatin... | des-isopropyl-dihydro-fluvastatin-tetranor-glucuronide [cytosol] <=> des-isopropyl-dihydro-fluvastatin-tetranor-glucuronide [extracellular] | several | - | - | 8104114, 11368292
excretion of des-isopropyl-dihydro-fluvastatin-tetranor | des-isopropyl-dihydro-fluvastatin-tetranor [cytosol] <=> des-isopropyl-dihydro-fluvastatin-tetranor [extracellular] | several | - | - | 8104114, 11368292
efflux of glucuronide-conjugate of 3-methoxy-acetaminophen into hepatic vein | ATP [cytosol] + H2O [cytosol] + glucuronide-conjugate of 3-methoxy-acetaminophen [cytosol] => ADP [cytosol] + H+ [cytosol] + Pi [cytosol] + glucuronide-conjugate of 3-methoxy-acetaminophen [extracellular] | several | - | - | 1026559, 11215692
efflux of glucuronide-thiomethyl-acetaminophen conjugate into hepatic vein | ATP [cytosol] + H2O [cytosol] + glucuronide-thiomethyl-acetaminophen conjugate [cytosol] => ADP [cytosol] + H+ [cytosol] + Pi [cytosol] + glucuronide-thiomethyl-acetaminophen conjugate [extracellular] | several | - | - | 1026559, 11215692
uptake of ibuprofen-R into hepatocytes | urate [cytosol] + ibuprofen-R [extracellular] <=> urate [extracellular] + ibuprofen-R [cytosol] | several | - | - | 9918568, 21389119, 10462545, 18309312, 12883891
uptake of ibuprofen-S into hepatocytes | urate [cytosol] + ibuprofen-S [extracellular] <=> urate [extracellular] + ibuprofen-S [cytosol] | several | - | - | 9918568, 21389119, 10462545, 18309312, 12883891
biliary excretion of ibuprofen from hepatocytes | ATP [cytosol] + H2O [cytosol] + ibuprofen-S [cytosol] => ADP [cytosol] + H+ [cytosol] + Pi [cytosol] + ibuprofen-S [extracellular] | several | - | - | 20032540
passive diffusion of ibuprofen_S | ibuprofen-S [extracellular] <=> ibuprofen-S [cytosol] | several | - | - | 20726987
IBUP_Sitr | ibuprofen-S [cytosol] <=> ibuprofen-S [endoplasmic reticulum] | several | - | - | -
glucuronidation of ibuprofen in hepatocytes | UDP-glucuronate + ibuprofen-S => UDP + ibuprofen acyl glucuronide | endoplasmic reticulum | 2.4.1.17 | UGT2B7 or UGT1A9 or UGT1A3 | 21862693, 11154740, 10836148, 20926620
IBUPGLUCitr | ibuprofen acyl glucuronide [endoplasmic reticulum] <=> ibuprofen acyl glucuronide [cytosol] | several | - | - | -
uptake of ibuprofen acyl glucuronide into hepatocytes | ibuprofen acyl glucuronide [extracellular] <=> ibuprofen acyl glucuronide [cytosol] | several | - | - | -
release of iboprofen acyl glucuronides into the portal blood | ATP [cytosol] + H2O [cytosol] + ibuprofen acyl glucuronide [cytosol] => ADP [cytosol] + H+ [cytosol] + Pi [cytosol] + ibuprofen acyl glucuronide [extracellular] | several | - | - | 19889793
oxidation of S-ibuprofen to 1-hydroxy ibuprofen | H+ + NADPH + O2 + ibuprofen-S => 1-hydroxy S-ibuprofen + H2O + NADP+ | endoplasmic reticulum | 1.14.13.- | CYP2C9 | 12296989
glucuronidation of 1-hydroxy ibuprofen | 1-hydroxy S-ibuprofen + UDP-glucuronate => 1-hydroxy S-ibuprofen-glucuronide + UDP | endoplasmic reticulum | 2.4.1.17 | UGT2B7 or UGT1A9 or UGT1A3 | 9515184
1HIBUPGLUitr | 1-hydroxy S-ibuprofen-glucuronide [endoplasmic reticulum] <=> 1-hydroxy S-ibuprofen-glucuronide [cytosol] | several | - | - | -
release of 1-hydroxy S-ibuprofen-glucuronide into hepatic vein | 1-hydroxy S-ibuprofen-glucuronide [cytosol] <=> 1-hydroxy S-ibuprofen-glucuronide [extracellular] | several | - | - | 9515184
1HIBUP_Sitr | 1-hydroxy S-ibuprofen [endoplasmic reticulum] <=> 1-hydroxy S-ibuprofen [cytosol] | several | - | - | -
release of 1-hydroxy-ibuprofen into hepatic vein | 1-hydroxy S-ibuprofen [cytosol] <=> 1-hydroxy S-ibuprofen [extracellular] | several | - | - | 9515184
oxidation of S-ibuprofen to 2-hydroxy-ibuprofen in heaptocytes | H+ + NADPH + O2 + ibuprofen-S => H2O + NADP+ + 2-hydroxy-S-ibuprofen | endoplasmic reticulum | 1.14.13.-, 1.14.14.1 | CYP2C9 or CYP2C8 or CYP3A4 or CYP2C19 | 9296349, 12296989, 18787056
glucuronidation of S-2-hydroxy ibuprofen | UDP-glucuronate + 2-hydroxy-S-ibuprofen => UDP + 2-hydroxy S-ibuprofen-glucuronide | endoplasmic reticulum | 2.4.1.17 | UGT2B7 or UGT1A9 or UGT1A3 | 9515184
2HIBUPGLUC_Sitr | 2-hydroxy S-ibuprofen-glucuronide [endoplasmic reticulum] <=> 2-hydroxy S-ibuprofen-glucuronide [cytosol] | several | - | - | -
release of 2-hydroxy S-ibuprofen-glucuronide into hepatic vein | 2-hydroxy S-ibuprofen-glucuronide [cytosol] <=> 2-hydroxy S-ibuprofen-glucuronide [extracellular] | several | - | - | 9515184
2HIBUP_Sitr | 2-hydroxy-S-ibuprofen [endoplasmic reticulum] <=> 2-hydroxy-S-ibuprofen [cytosol] | several | - | - | -
release of S-2-hydroxy-ibuprofen into hepatic vein | 2-hydroxy-S-ibuprofen [cytosol] <=> 2-hydroxy-S-ibuprofen [extracellular] | several | - | - | 9515184
oxidation of S-ibuprofen to 3-hydroxy-ibuprofen in heaptocytes | H+ + NADPH + O2 + ibuprofen-S => H2O + NADP+ + 3-hydroxy S-ibuprofen | endoplasmic reticulum | 1.14.13.-, 1.14.14.1 | CYP2C9 or CYP2C8 or CYP3A4 or CYP2C19 | 9296349, 18787056
glucuronidation of S-3-hydroxy ibuprofen | UDP-glucuronate + 3-hydroxy S-ibuprofen => UDP + 3-hydroxy S-ibuprofen-glucuronide | endoplasmic reticulum | 2.4.1.17 | UGT2B7 or UGT1A9 or UGT1A3 | 9515184
3HIBUPGLUC_Sitr | 3-hydroxy S-ibuprofen-glucuronide [endoplasmic reticulum] <=> 3-hydroxy S-ibuprofen-glucuronide [cytosol] | several | - | - | -
release of 3-hydroxy S-ibuprofen-glucuronide into hepatic vein | 3-hydroxy S-ibuprofen-glucuronide [cytosol] <=> 3-hydroxy S-ibuprofen-glucuronide [extracellular] | several | - | - | 9515184
3HIBUP_Sitr | 3-hydroxy S-ibuprofen [endoplasmic reticulum] <=> 3-hydroxy S-ibuprofen [cytosol] | several | - | - | -
release of S-3-hydroxy-ibuprofen into hepatic vein | 3-hydroxy S-ibuprofen [cytosol] <=> 3-hydroxy S-ibuprofen [extracellular] | several | - | - | 9515184
oxidation of S-3-hydroxy ibuprofen to S-carboxy ibuprofen | O2 + 3-hydroxy S-ibuprofen => H+ + H2O + S-carboxy ibuprofen | cytosol | 1.14.13.- | CYP2C9 | 9515184, 12296989, 9296349
release of S-carboxy ibuprofen into hepatic vein | S-carboxy ibuprofen [cytosol] <=> S-carboxy ibuprofen [extracellular] | several | - | - | 9515184
CARIBUP_Sitr | S-carboxy ibuprofen [cytosol] <=> S-carboxy ibuprofen [endoplasmic reticulum] | several | - | - | -
glucuronidation of S-carboxy ibuprofen | UDP-glucuronate + S-carboxy ibuprofen => UDP + S-carboxy ibuprofen glucuronide | endoplasmic reticulum | 2.4.1.17 | UGT2B7 or UGT1A9 or UGT1A3 | 9515184
CARIBUPGLU_Sitr | S-carboxy ibuprofen glucuronide [cytosol] <=> S-carboxy ibuprofen glucuronide [endoplasmic reticulum] | several | - | - | -
thioesterification of ibuprofen_R in hepatocytes | ATP + CoA + ibuprofen-R => AMP + PPi + ibuprofen-CoA-R form | cytosol | 6.2.1.3 | ACSL1 | 10725307, 1859831, 8381432, 18988084
chiral conversion of R to S form of iburpofen in hepatocytes | ibuprofen-CoA-R form <=> ibuprofen-CoA-S form | cytosol | 5.1.99.4 | AMACR | 8381432, 19949916
hydrolysis of ibuprofen-CoA in hepatocytes | H2O + ibuprofen-CoA-S form => CoA + H+ + ibuprofen-S | cytosol | 3.1.2.2, 3.1.2.27, 3.1.2.- | ACOT8 or ACOT2 or ACOT11 or ACOT4 | 9299485
taurine conjugation of S-ibuprofen | taurine + ibuprofen-CoA-S form => CoA + H+ + taurine conjugate of S-ibuprofen | cytosol | - | - | -
release of taurine conjugate of S-ibuprofen into hepatic vein | taurine conjugate of S-ibuprofen [cytosol] <=> taurine conjugate of S-ibuprofen [extracellular] | several | - | - | 9515184
passive diffusion of ibuprofen_R | ibuprofen-R [extracellular] <=> ibuprofen-R [cytosol] | several | - | - | 20726987
IBUP_Ritr | ibuprofen-R [cytosol] <=> ibuprofen-R [endoplasmic reticulum] | several | - | - | -
oxidation of R-ibuprofen to 2-hydroxy-ibuprofen in heaptocytes | H+ + NADPH + O2 + ibuprofen-R => H2O + NADP+ + 2-hydroxy-R-ibuprofen | endoplasmic reticulum | 1.14.13.-, 1.14.14.1 | CYP2C9 or CYP2C8 or CYP3A4 or CYP2C19 | 9296349, 18787056
2HIBUP_Ritr | 2-hydroxy-R-ibuprofen [endoplasmic reticulum] <=> 2-hydroxy-R-ibuprofen [cytosol] | several | - | - | -
release of R-2-hydroxy-ibuprofen into hepatic vein | 2-hydroxy-R-ibuprofen [cytosol] <=> 2-hydroxy-R-ibuprofen [extracellular] | several | - | - | 9515184
oxidation of R-ibuprofen to 3-hydroxy-ibuprofen in heaptocytes | H+ + NADPH + O2 + ibuprofen-R => H2O + NADP+ + 3-hydroxy R-ibuprofen | endoplasmic reticulum | 1.14.13.-, 1.14.14.1 | CYP2C9 or CYP2C8 or CYP3A4 or CYP2C19 | 9296349, 18787056
3HIBUP_Ritr | 3-hydroxy R-ibuprofen [endoplasmic reticulum] <=> 3-hydroxy R-ibuprofen [cytosol] | several | - | - | -
release of R-3-hydroxy-ibuprofen into hepatic vein | 3-hydroxy R-ibuprofen [cytosol] <=> 3-hydroxy R-ibuprofen [extracellular] | several | - | - | 9515184
oxidation of R-3-hydroxy ibuprofen to R-carboxy ibuprofen | O2 + 3-hydroxy R-ibuprofen => H+ + H2O + R-carboxy ibuprofen | cytosol | 1.14.13.- | CYP2C9 | 9515184, 12296989, 9296349
release of R-carboxy ibuprofen into hepatic vein | R-carboxy ibuprofen [cytosol] <=> R-carboxy ibuprofen [extracellular] | several | - | - | 9515184
uptake of Losartan-E3174 into hepatocytes via diffusion | Losartan-E3174/ losartan-M6 [extracellular] <=> Losartan-E3174/ losartan-M6 [cytosol] | several | - | - | 16029066
uptake of Losartan-E3174 into hepatocytes | chloride [cytosol] + Losartan-E3174/ losartan-M6 [extracellular] <=> chloride [extracellular] + Losartan-E3174/ losartan-M6 [cytosol] | several | - | - | 12024214
uptake of Losartan-N2-glucuronide / Losartan-M7 into hepatocytes | chloride [cytosol] + Losartan-N2-glucuronide / Losartan-M7 [extracellular] <=> chloride [extracellular] + Losartan-N2-glucuronide / Losartan-M7 [cytosol] | several | - | - | 12024214
uptake of losartan via antiport into enterocytes | chloride [cytosol] + Losartan [extracellular] <=> chloride [extracellular] + Losartan [cytosol] | several | - | - | 12024214
efflux of Torasemide-M1 into hepatic vein | chloride [extracellular] + Torasemide-M1 [cytosol] <=> chloride [cytosol] + Torasemide-M1 [extracellular] | several | - | - | 9474471
efflux of Torasemide-M3 into hepatic vein | chloride [extracellular] + Torasemide-M3 [cytosol] <=> chloride [cytosol] + Torasemide-M3 [extracellular] | several | - | - | 9474471
efflux of Torasemide-M5 into hepatic vein | chloride [extracellular] + Torasemide-M5 [cytosol] <=> chloride [cytosol] + Torasemide-M5 [extracellular] | several | - | - | 9474471
efflux of Torasemide into hepatic vein | chloride [extracellular] + Torasemide [cytosol] <=> chloride [cytosol] + Torasemide [extracellular] | several | - | - | 9474471
uptake of torasemide into enterocytes via antiport | HCO3- [cytosol] + Torasemide [extracellular] <=> HCO3- [extracellular] + Torasemide [cytosol] | several | - | - | -
uptake of 2-hydroxy-atorvastatin-acid into hepatocytes | HCO3- [cytosol] + 2-hydroxy-atorvastatin-acid / ortho-hydroxy-atorvastatin acid [extracellular] <=> HCO3- [extracellular] + 2-hydroxy-atorvastatin-acid / ortho-hydroxy-atorvastatin acid [cytosol] | several | - | SLCO1B1 or SLCO2B1 | -
uptake of 2-hydroxy-atorvastatin-lactone into hepatocytes | HCO3- [cytosol] + 2-hydroxy-atorvastatin-lactone / ortho-hydroxy-atorvastatin lactone [extracellular] <=> HCO3- [extracellular] + 2-hydroxy-atorvastatin-lactone / ortho-hydroxy-atorvastatin lactone [cytosol] | several | - | SLCO1B1 or SLCO2B1 | -
uptake of 3-alpha-5-beta-dihydroxy pravastatin by hepatocytes | HCO3- [cytosol] + 3'-alpha,5'beta-dihydroxy-pravastatin / 3'-alpha5'beta6'beta-trihydroxy pravastatin [extracellular] <=> HCO3- [extracellular] + 3'-alpha,5'beta-dihydroxy-pravastatin / 3'-alpha5'beta6'beta-trihydroxy pravastatin [cytosol] | several | - | SLCO1B1 or SLCO2B1 | 17177112
uptake of 3-hydroxy pravastatin by hepatocytes | HCO3- [cytosol] + 3'-S-hydroxy-pravastatin [extracellular] <=> HCO3- [extracellular] + 3'-S-hydroxy-pravastatin [cytosol] | several | - | SLCO1B1 or SLCO2B1 | 17177112
uptake of 3-alpha-iso-pravastatin by hepatocytes | HCO3- [cytosol] + 3-alpha-iso-pravastatin [extracellular] <=> HCO3- [extracellular] + 3-alpha-iso-pravastatin [cytosol] | several | - | SLCO1B1 or SLCO2B1 | 17177112
uptake of 4-hydroxy-atorvastatin-acid into hepatocytes | HCO3- [cytosol] + 4-hydroxy-atorvastatin-acid / para-hydroxy-atorvastatin acid [extracellular] <=> HCO3- [extracellular] + 4-hydroxy-atorvastatin-acid / para-hydroxy-atorvastatin acid [cytosol] | several | - | SLCO1B1 or SLCO2B1 | -
uptake of 4-hydroxy-atorvastatin-lactone into hepatocytes | HCO3- [cytosol] + 4-hydroxy-atorvastatin-lactone / para-hydroxy-atorvastatin lactone [extracellular] <=> HCO3- [extracellular] + 4-hydroxy-atorvastatin-lactone / para-hydroxy-atorvastatin lactone [cytosol] | several | - | SLCO1B1 or SLCO2B1 | -
uptake of 6-epi-pravastatin by hepatocytes | HCO3- [cytosol] + 6-epipravastatin [extracellular] <=> HCO3- [extracellular] + 6-epipravastatin [cytosol] | several | - | SLCO1B1 or SLCO2B1 | 17177112
uptake of atorvastatin by enterocytes | HCO3- [cytosol] + atorvastatin-acid [extracellular] <=> HCO3- [extracellular] + atorvastatin-acid [cytosol] | several | - | SLCO2B1 | -
uptake of atorvastatin-lactone into hepatocytes | HCO3- [cytosol] + atorvastatin-lactone [extracellular] <=> HCO3- [extracellular] + atorvastatin-lactone [cytosol] | several | - | SLCO1B1 or SLCO2B1 | -
cerivastatin uptake by hepatocytes | HCO3- [cytosol] + cerivastatin [extracellular] <=> HCO3- [extracellular] + cerivastatin [cytosol] | several | - | SLCO1B1 | -
uptake of fluvastatin by enterocytes | HCO3- [cytosol] + fluvastatin [extracellular] <=> HCO3- [extracellular] + fluvastatin [cytosol] | several | - | SLCO2B1 | -
uptake of pitavastatin by enterocytes | HCO3- [cytosol] + pitavastatin [extracellular] <=> HCO3- [extracellular] + pitavastatin [cytosol] | several | - | SLCO1A2 or SLCO2B1 | -
uptake of pravastatin by enterocytes | HCO3- [cytosol] + pravastatin [extracellular] <=> HCO3- [extracellular] + pravastatin [cytosol] | several | - | SLCO2B1 | 12724351
uptake of rosuvastatin by enterocytes | HCO3- [cytosol] + rosuvastatin [extracellular] <=> HCO3- [extracellular] + rosuvastatin [cytosol] | several | - | SLCO1A2 or SLCO2B1 | -
uptake of simvastatin by hepatocytes | HCO3- [cytosol] + simvastatin lactone form [extracellular] <=> HCO3- [extracellular] + simvastatin lactone form [cytosol] | several | - | SLCO1B1 | 21245207, 19785645, 21942630
efflux of simvastatin by P-gp from the enterocytes into lumen | ATP [cytosol] + H2O [cytosol] + simvastatin lactone form [cytosol] => ADP [cytosol] + H+ [cytosol] + Pi [cytosol] + simvastatin lactone form [extracellular] | several | 7.6.2.2 | ABCB1 | 15616150
uptake of simvastatin by enterocytes | simvastatin lactone form [extracellular] <=> simvastatin lactone form [cytosol] | several | - | - | 16714062
conversion of simvastatin pro-drug to active form | H2O + simvastatin lactone form => H+ + simvastatin dihydroxy acid form | cytosol | 3.1.1.2 | PON3 | 1976071, 9321523, 1971563, 11950779
efflux of simvastatin dihydroxy acid form into bile | ATP [cytosol] + H2O [cytosol] + simvastatin dihydroxy acid form [cytosol] => ADP [cytosol] + H+ [cytosol] + Pi [cytosol] + simvastatin dihydroxy acid form [extracellular] | several | - | ABCB1 | 19482594, 16321621, 15497697
efflux of simvastatin dihydroxy acid form into hepatic vein | simvastatin dihydroxy acid form [cytosol] <=> simvastatin dihydroxy acid form [extracellular] | several | - | - | 1971563
conversion of open acid form to lactone form of simvastatin | ATP + simvastatin dihydroxy acid form => AMP + PPi + simvastatin lactone form | cytosol | - | - | 11950779
SMVitr | simvastatin lactone form [cytosol] <=> simvastatin lactone form [endoplasmic reticulum] | several | - | - | -
formation of 3,5-dihydrodoil simvastatin | H+ + NADPH + O2 + simvastatin lactone form => NADP+ + 3',5'-dihydrodiol-simvastatin-lactone form | endoplasmic reticulum | 1.14.13.-, 1.14.14.1 | CYP2D6 or CYP3A5 or CYP2C8 or CYP3A4 | 9321523
35DSMVitr | 3',5'-dihydrodiol-simvastatin-lactone form [endoplasmic reticulum] <=> 3',5'-dihydrodiol-simvastatin-lactone form [cytosol] | several | - | - | -
efflux of 3,5-dihydrodiol-simvastatin-lactone form into bile | ATP [cytosol] + H2O [cytosol] + 3',5'-dihydrodiol-simvastatin-lactone form [cytosol] => ADP [cytosol] + H+ [cytosol] + Pi [cytosol] + 3',5'-dihydrodiol-simvastatin-lactone form [extracellular] | several | - | - | 19482594, 16321621, 15497697
oxidation of simvastatin to 6-beta-hydroxy simvastatin | H+ + NADPH + O2 + simvastatin lactone form => H2O + NADP+ + 6'-beta-hydroxy simvastatin lactone | endoplasmic reticulum | 1.14.13.-, 1.14.14.1 | CYP2D6 or CYP3A5 or CYP2C8 or CYP3A4 | 9321523, 9804052, 1976071, 1971563, 15998357, 9217719, 16388406
cytochrome P450 | 6'-beta-hydroxy simvastatin lactone => 3'-hydroxy-simvastatin-lactone form | endoplasmic reticulum | 1.14.13.-, 1.14.14.1 | CYP2D6 or CYP3A5 or CYP2C8 or CYP3A4 | 9321523, 9804052, 1976071, 1971563, 15998357, 9217719, 16388406
3HSMVitr | 3'-hydroxy-simvastatin-lactone form [endoplasmic reticulum] <=> 3'-hydroxy-simvastatin-lactone form [cytosol] | several | - | - | -
conversion of 3-hydroxy simvastatin lactone to acid form | H2O + 3'-hydroxy-simvastatin-lactone form => H+ + 3'-hydroxy-simvastatin-acid form | cytosol | 3.1.1.2 | PON3 | 1976071, 9321523
efflux of 3-hydroxy-simvastatin-acid form into bile | ATP [cytosol] + H2O [cytosol] + 3'-hydroxy-simvastatin-acid form [cytosol] => ADP [cytosol] + H+ [cytosol] + Pi [cytosol] + 3'-hydroxy-simvastatin-acid form [extracellular] | several | - | - | 19482594, 16321621, 15497697
6HSMVitr | 6'-beta-hydroxy simvastatin lactone [endoplasmic reticulum] <=> 6'-beta-hydroxy simvastatin lactone [cytosol] | several | - | - | -
conversion of 6-beta-hydroxy simvastatin lactone to acid form | H2O + 6'-beta-hydroxy simvastatin lactone => H+ + 6'-beta-hydroxy simvastatin acid | cytosol | 3.1.1.2 | PON3 | 1976071, 9321523
efflux of 6-beta-hydroxy simvastatin acid into bile | ATP [cytosol] + H2O [cytosol] + 6'-beta-hydroxy simvastatin acid [cytosol] => ADP [cytosol] + H+ [cytosol] + Pi [cytosol] + 6'-beta-hydroxy simvastatin acid [extracellular] | several | - | - | 19482594, 16321621, 15497697
oxidation of simvastatin to 6-exomethylene lactone form | H+ + NADPH + O2 + simvastatin lactone form => 2 H2O + NADP+ + 6'-exomethylene-simvastatin-lactone form | endoplasmic reticulum | 1.14.13.-, 1.14.14.1 | CYP2D6 or CYP3A5 or CYP2C8 or CYP3A4 | 9321523, 9804052, 1976071, 1971563, 15998357, 9217719, 16388406
cytochrome P450 | NADPH + 2 O2 + 6'-exomethylene-simvastatin-lactone form => H2O2 + NADP+ + 6'-beta-carboxy-simvastatin-lactone form | endoplasmic reticulum | 1.14.13.-, 1.14.14.1 | CYP2D6 or CYP3A5 or CYP2C8 or CYP3A4 | 9321523, 9804052, 1976071, 1971563, 15998357, 9217719, 16388406
6CSMVitr | 6'-beta-carboxy-simvastatin-lactone form [cytosol] <=> 6'-beta-carboxy-simvastatin-lactone form [endoplasmic reticulum] | several | - | - | -
oxidation of 6-exomethylene simvastatin to 6-beta-hydroxy methyl simvastatin | H+ + H2O + NADPH + O2 + 6'-exomethylene-simvastatin-lactone form => H2O2 + NADP+ + 6'-beta-hydroxy-methyl-simvastatin-lactone form | endoplasmic reticulum | 1.14.13.-, 1.14.14.1 | CYP2D6 or CYP3A5 or CYP2C8 or CYP3A4 | 9321523, 9804052, 1976071, 1971563, 15998357, 9217719, 16388406
6HMSMVitr | 6'-beta-hydroxy-methyl-simvastatin-lactone form [cytosol] <=> 6'-beta-hydroxy-methyl-simvastatin-lactone form [endoplasmic reticulum] | several | - | - | -
SMVACIDitr | simvastatin dihydroxy acid form [cytosol] <=> simvastatin dihydroxy acid form [endoplasmic reticulum] | several | - | - | -
glucuronidation of the open acid form of simvastatin | UDP-glucuronate + simvastatin dihydroxy acid form => UDP + simvastatin-acyl-glucuronide | endoplasmic reticulum | 2.4.1.17 | UGT1A1 or UGT1A3 | 11950779
beta-glucuronidase | H2O + simvastatin-acyl-glucuronide => glucuronate + H+ + simvastatin dihydroxy acid form | endoplasmic reticulum | 3.2.1.31 | - | 11950779
spontaneous conversion of glucuronide to lactone form of simvastatin | simvastatin-acyl-glucuronide => glucuronate + simvastatin lactone form | endoplasmic reticulum | - | - | 11950779
efflux of rosuvastatin by BCRP from the enterocytes into lumen | ATP [cytosol] + H2O [cytosol] + rosuvastatin [cytosol] => ADP [cytosol] + H+ [cytosol] + Pi [cytosol] + rosuvastatin [extracellular] | several | 7.6.2.2 | ABCG2 | -
exit of rosuvastatin into hepatic vein | rosuvastatin [cytosol] <=> rosuvastatin [extracellular] | several | - | - | 11256847, 14693307
RSVitr | rosuvastatin [cytosol] <=> rosuvastatin [endoplasmic reticulum] | several | - | - | -
demethylation of rosuvastatin in hepatocytes | H+ + NADPH + O2 + rosuvastatin => formaldehyde + H2O + NADP+ + N-desmethyl-rosuvastatin | endoplasmic reticulum | 1.14.13.- | CYP2C9 or CYP2C19 | 14693307, 11256847, 22108655
NDERSVitr | N-desmethyl-rosuvastatin [cytosol] <=> N-desmethyl-rosuvastatin [endoplasmic reticulum] | several | - | - | -
glucuronidation of rosuvastatin in hepatocytes | UDP-glucuronate + rosuvastatin => UDP + rosuvastatin-glucuronide | endoplasmic reticulum | - | UGT1A1 or UGT1A3 or UGT2B7 | 14693307, 11256847, 22108655, 26412035
spontaneous conversion to rosuvastatin-5S-lactone in hepatocytes | rosuvastatin-glucuronide => glucuronate + rosuvastatin-5S-lactone | endoplasmic reticulum | - | - | 14693307, 11256847, 22108655, 11950779, 15801541
RSVLACitr | rosuvastatin-5S-lactone [cytosol] <=> rosuvastatin-5S-lactone [endoplasmic reticulum] | several | - | - | -
beta-glucuronidase of rosuvastatin-glucuronide in hepatocytes | H2O + rosuvastatin-glucuronide => glucuronate + H+ + rosuvastatin | endoplasmic reticulum | - | - | 14693307, 11256847, 22108655, 11950779, 15801541
isomerization of pravastatin to 3-alpha-iso-pravastatin in hepatocytes | pravastatin => 3-alpha-iso-pravastatin | cytosol | - | - | 9929499, 1680649, 11192473, 9804052
efflux of 3-alpha-iso-pravastatin into bile | ATP [cytosol] + H2O [cytosol] + 3-alpha-iso-pravastatin [cytosol] => ADP [cytosol] + H+ [cytosol] + Pi [cytosol] + 3-alpha-iso-pravastatin [extracellular] | several | - | ABCC2 or ABCB11 or ABCG2 | 16714062, 17177112
3-alpha-iso-pravastatin exit into portal blood | 3-alpha-iso-pravastatin [cytosol] <=> 3-alpha-iso-pravastatin [extracellular] | several | - | - | 11192473
3ISPVSitr | 3-alpha-iso-pravastatin [endoplasmic reticulum] <=> 3-alpha-iso-pravastatin [cytosol] | several | - | - | -
isomerization of pravastatin to 6-epi-pravastatin in hepatocytes | pravastatin => 6-epipravastatin | cytosol | - | - | 9929499, 1680649, 11192473, 9804052
efflux of 6-epipravastatin into bile | ATP [cytosol] + H2O [cytosol] + 6-epipravastatin [cytosol] => ADP [cytosol] + H+ [cytosol] + Pi [cytosol] + 6-epipravastatin [extracellular] | several | - | ABCC2 or ABCB11 or ABCG2 | 16714062, 17177112
6-epi-pravastatin exit into portal blood | 6-epipravastatin [cytosol] <=> 6-epipravastatin [extracellular] | several | - | - | 11192473
pravastatin efflux into lumen for excretion into feces | ATP [cytosol] + H2O [cytosol] + pravastatin [cytosol] => ADP [cytosol] + H+ [cytosol] + Pi [cytosol] + pravastatin [extracellular] | several | - | ABCC2 or ABCG2 | 17177112
uptake of pravastatin by enterocytes via proton coupled mechanism | H+ [extracellular] + pravastatin [extracellular] <=> H+ [cytosol] + pravastatin [cytosol] | several | - | - | 11192473, 1680649, 11192473
pravastatin exit into portal blood | pravastatin [cytosol] <=> pravastatin [extracellular] | several | - | - | 11192473
PVSitr | pravastatin [cytosol] <=> pravastatin [endoplasmic reticulum] | several | - | - | -
conversion of pravastatin to 3-alpha-5-beta-dihydroxy pravastatin in entercoytes | 2 H+ + 2 NADPH + 2 O2 + pravastatin => 2 H2O + 2 NADP+ + 3'-alpha,5'beta-dihydroxy-pravastatin / 3'-alpha5'beta6'beta-trihydroxy pravastatin | endoplasmic reticulum | 1.14.13.- | CYP3A4 | 9929499, 1680649, 9804052, 11192473
35DHPVSitr | 3'-alpha,5'beta-dihydroxy-pravastatin / 3'-alpha5'beta6'beta-trihydroxy pravastatin [endoplasmic reticulum] <=> 3'-alpha,5'beta-dihydroxy-pravastatin / 3'-alpha5'beta6'beta-trihydroxy pravastatin [cytosol] | several | - | - | -
3-alpha-5-beta-dihydroxy pravastatin exit into portal blood | 3'-alpha,5'beta-dihydroxy-pravastatin / 3'-alpha5'beta6'beta-trihydroxy pravastatin [cytosol] <=> 3'-alpha,5'beta-dihydroxy-pravastatin / 3'-alpha5'beta6'beta-trihydroxy pravastatin [extracellular] | several | - | - | 11192473